MetaCyc:assimilatory sulfate reduction II in an organism or community that the file does not name
Subsystem of Model Exported from COBRA Toolbox (emilpaulitz/PCM), a genome-scale metabolic model of an organism or community that the file does not name. It holds 7 reactions and 7 genes.

1. APS reductase, EC 1.8.4.9
   2 Glutathione + Adenosine 5-phosphosulfate -> Adenosine 5-monophosphate + 2 H+, proton + Sulfite + Glutathione disulfide  (chloroplast)
   Genes: ATAre_2_1G54660
   KEGG R05717

2. ATP sulfurylase, EC 2.7.7.4
   Adenosine 5-triphosphate + H+, proton + Sulfate -> Diphosphate, Pyrophosphate + Adenosine 5-phosphosulfate  (chloroplast)
   Genes: ATAre_2_3G32020
   KEGG R00529

3. APS reductase, EC 1.8.4.9
   2 Glutathione + Adenosine 5-phosphosulfate -> Adenosine 5-monophosphate + 2 H+, proton + Sulfite + Glutathione disulfide  (chloroplast)
   Genes: ATAre_2_4G14750
   KEGG R05717

4. ATP sulfurylase, EC 2.7.7.4
   Adenosine 5-triphosphate + H+, proton + Sulfate -> Diphosphate, Pyrophosphate + Adenosine 5-phosphosulfate  (chloroplast)
   Genes: ATAre_2_4G21900
   KEGG R00529

5. APS reductase, EC 1.8.4.9
   2 Glutathione + Adenosine 5-phosphosulfate -> Adenosine 5-monophosphate + 2 H+, proton + Sulfite + Glutathione disulfide  (chloroplast)
   Genes: ATAre_2_4G29040
   KEGG R05717

6. ATP sulfurylase, EC 2.7.7.4
   Adenosine 5-triphosphate + H+, proton + Sulfate -> Diphosphate, Pyrophosphate + Adenosine 5-phosphosulfate  (chloroplast)
   Genes: ATAre_2_5G42580
   KEGG R00529

7. SO3 reductase, EC 1.8.7.1
   7 H+, proton + Sulfite + 6 Reduced ferredoxin -> 3 H2O, water + 6 Oxidized ferredoxin + Hydrosulfide  (chloroplast)
   Genes: ATAre_2_5G13440
   KEGG R00859